Pyrimidine metabolism in Roseburia sp. CAG:182 (metagenomic species pangenome msp_0237)
Subsystem of Gut microbiome atlas model msp_0237, a genome-scale metabolic model of Roseburia sp. CAG:182 (metagenomic species pangenome msp_0237). It holds 47 reactions.
The model file names no subsystems; reactions are grouped by the subsystem or pathway that their identifiers have in BiGG, VMH, KEGG or MetaCyc, so a group may be only a fragment of its pathway.

- H2O + CMP <-> ribose-5-phosphate + Cytosine in the cytosol. Cytidine-5'-monophosphate phosphoribo(deoxyribo)hydrolase (EC 3.2.2.10), no gene assigned.
- Phosphate + H+ + Cytidine <-> Cytosine + Ribose 1-phosphate in the cytosol. Cytidine:orthophosphate alpha-D-ribosyltransferase (EC 2.4.2.2), no gene assigned.
- Phosphate + H+ + Uridine <-> Uracil + Ribose 1-phosphate in the cytosol. Uridine:orthophosphate ribosyltransferase (EC 2.4.2.2, 2.4.2.3), no gene assigned.
- Uracil + PRPP -> PPi + UMP in the cytosol. UMP:pyrophosphate phosphoribosyltransferase (EC 2.4.2.9), no gene assigned.
- ATP + UMP <-> ADP + UDP in the cytosol. ATP:nucleoside-phosphate phosphotransferase (EC 2.7.4.4, 2.7.4.14, 2.7.4.22, 2.7.4.-), no gene assigned.
- H2O + UMP -> Phosphate + H+ + Uridine in the cytosol. Uridine 5'-monophosphate phosphohydrolase (EC 3.1.3.5, 3.1.3.5), no gene assigned.
- ATP + Uridine -> ADP + UMP in the cytosol. ATP:uridine 5'-phosphotransferase (EC 2.7.1.48), no gene assigned.
- H+ + Orotidylic acid <-> CO2 + UMP in the cytosol. Orotidine-5'-phosphate carboxy-lyase (EC 4.1.1.23), no gene assigned.
- UTP + Uridine -> UDP + UMP in the cytosol. UTP:uridine 5'-phosphotransferase (EC 2.7.1.48), no gene assigned.
- GTP + Uridine -> GDP + UMP in the cytosol. GTP:uridine 5'-phosphotransferase (EC 2.7.1.48), no gene assigned.
- ITP + Uridine -> IDP + UMP in the cytosol. ITP:uridine 5'-phosphotransferase (EC 2.7.1.48), no gene assigned.
- dGTP + Uridine -> UMP + dGDP in the cytosol. dGTP:uridine 5'-phosphotransferase (EC 2.7.1.48), no gene assigned.
- Uridine + dUTP -> UMP + dUDP in the cytosol. dUTP:uridine 5'-phosphotransferase (EC 2.7.1.48), no gene assigned.
- Phosphate + H+ + Deoxyuridine <-> Uracil + deoxyribose-1-phosphate in the cytosol. deoxyuridine:orthophosphate 2-deoxy-D-ribosyltransferase (EC 2.4.2.1, 2.4.2.4, 2.4.2.23, 2.4.2.2), no gene assigned.
- Phosphate + H+ + Thymidine <-> Thymine + deoxyribose-1-phosphate in the cytosol. Thymidine:orthophosphate deoxyribosyltransferase (EC 2.4.2.4), no gene assigned.
- H2O + CMP -> Phosphate + H+ + Cytidine in the cytosol. Cytidine-5'-monophosphate phosphohydrolase (EC 3.1.3.5, 3.1.3.5), no gene assigned.
- ATP + Cytidine -> ADP + CMP in the cytosol. ATP:cytidine 5'-phosphotransferase (EC 2.7.1.48), no gene assigned.
- UTP + Cytidine -> UDP + CMP in the cytosol. UTP:cytidine 5'-phosphotransferase (EC 2.7.1.48), no gene assigned.
- GTP + Cytidine -> GDP + CMP in the cytosol. GTP:cytidine 5'-phosphotransferase (EC 2.7.1.48), no gene assigned.
- ITP + Cytidine -> CMP + IDP in the cytosol. ITP:cytidine 5'-phosphotransferase (EC 2.7.1.48), no gene assigned.
- H2O + H+ + Cytidine -> NH3 + Uridine in the cytosol. Cytidine aminohydrolase (EC 3.5.4.5), no gene assigned.
- dGTP + Cytidine -> CMP + dGDP in the cytosol. dGTP:cytidine 5'-phosphotransferase (EC 2.7.1.48), no gene assigned.
- dUTP + Cytidine -> CMP + dUDP in the cytosol. dUTP:cytidine 5'-phosphotransferase (EC 2.7.1.48), no gene assigned.
- ATP + CMP <-> ADP + CDP in the cytosol. ATP:CMP phosphotransferase (EC 2.7.4.14), no gene assigned.
- H2O + 2 ATP + L-Glutamine + H2CO3 -> 2 ADP + Phosphate + L-Glutamate + H+ + Carbamoylphosphate in the cytosol. Carbon-dioxide:L-glutamine amido-ligase (ADP-forming, (EC 6.3.5.5), no gene assigned.
- L-Aspartate + Carbamoylphosphate -> Phosphate + 2 H+ + N-Carbamoyl-L-aspartate in the cytosol. Carbamoyl-phosphate:L-aspartate carbamoyltransferase (EC 2.1.3.2), no gene assigned.
- H2O + S-Dihydroorotate <-> H+ + N-Carbamoyl-L-aspartate in the cytosol. (S)-Dihydroorotate amidohydrolase (EC 3.5.2.3), no gene assigned.
- H2O + UppppU -> UTP + UMP in the cytosol. P1,P4-Bis(5'-nucleosyl)-tetraphosphate nucleotidohydrolase (EC 3.6.1.17), no gene assigned.
- ATP + NH3 + UTP <-> ADP + Phosphate + CTP + 2 H+ in the cytosol. UTP:ammonia ligase(ADP-forming) (EC 6.3.4.2), no gene assigned.
- H2O + ATP + L-Glutamine + UTP -> ADP + Phosphate + L-Glutamate + CTP + 2 H+ in the cytosol. UTP:ammonia ligase(ADP-forming) (EC 6.3.4.2), no gene assigned.
- UTP + trdrd -> H2O + dUTP + trdox in the cytosol. Ribonucleotide reductase: UTP (EC 1.17.4.2), no gene assigned.
- H2O + dUTP -> PPi + dUMP in the cytosol. dUTP nucleotidohydrolase (EC 3.6.1.19, 3.6.1.23), no gene assigned.
- H2O + dUMP -> Phosphate + H+ + Deoxyuridine in the cytosol. 5'-nucleotidase (dUMP) (EC 3.1.3.5, 3.1.3.5), no gene assigned.
- ATP + Deoxyuridine -> ADP + dUMP in the cytosol. ATP:deoxyuridine 5'-phosphotransferase (EC 2.7.1.21), no gene assigned.
- NADH + H+ + Orotate -> NAD + S-Dihydroorotate in the cytosol. (S)-Dihydroorotate:(acceptor) oxidoreductase (EC 1.3.1.14, 1.3.99.11, 1.3.3.2), no gene assigned.
- PRPP + Orotate -> PPi + Orotidylic acid in the cytosol. Orotidine-5'-phosphate:pyrophosphate phosphoribosyltransferase (EC 2.4.2.10), no gene assigned.
- ATP + dTMP <-> ADP + dTDP in the cytosol. ATP:dTMP phosphotransferase (EC 2.7.4.12, 2.7.4.9), no gene assigned.
- H2O + Hydrouracil -> H+ + 3-Ureidopropanoate in the cytosol. 5,6-Dihydrouracil amidohydrolase (EC 3.5.2.2), no gene assigned.
- H2O + 2 H+ + 3-Ureidopropanoate -> CO2 + NH3 + beta-Alanine in the cytosol. N-Carbamoyl-beta-alanine amidohydrolase (EC 3.5.1.6), no gene assigned.
- H2O + H+ + Deoxycytidine -> NH3 + Deoxyuridine in the cytosol. Deoxycytidine aminohydrolase (EC 3.5.4.14, 3.5.4.5), no gene assigned.
- H2O + Dihydrothymine -> H+ + 3-Ureidoisobutyrate in the cytosol. 5,6-Dihydrothymine amidohydrolase (EC 3.5.2.2), no gene assigned.
- H2O + 2 H+ + 3-Ureidoisobutyrate -> CO2 + NH3 + 3-Aminoisobutanoate in the cytosol. 3-Ureidoisobutyrate amidohydrolase (EC 3.5.1.6), no gene assigned.
- H2O + 2',3'-Cyclic UMP -> 3'-UMP in the cytosol. 2',3'-Cyclic UMP 3'-nucleotidohydrolase (EC 3.1.4.16), no gene assigned.
- H2O + 3'-UMP -> Phosphate + H+ + Uridine in the cytosol. Uridine 3'-monophosphate phosphohydrolase (EC 3.1.3.6), no gene assigned.
- H2O + 2',3'-Cyclic CMP -> 3'-CMP in the cytosol. 2',3'-Cyclic CMP 3'-nucleotidohydrolase (EC 3.1.4.16), no gene assigned.
- H2O + 3'-CMP -> Phosphate + H+ + Cytidine in the cytosol. Cytidine 3'-phosphate phosphohydrolase (EC 3.1.3.6), no gene assigned.
- NADP + trdrd -> NADPH + H+ + trdox in the cytosol. TRDR (EC 1.6.4.5, 1.8.1.9), no gene assigned.